Amino Acid Metabolism in an organism or community that the file does not name
Subsystem of SRR9275445.asm1 (Gibbons-Lab/2021_microbiome_course_data), a genome-scale metabolic model of an organism or community that the file does not name. It holds 40 reactions and 24 genes.
The model file names no subsystems; reactions are grouped by the subsystem or pathway that their identifiers have in BiGG, VMH, KEGG or MetaCyc, so a group may be only a fragment of its pathway.

1. 2-Acetolactate methylmutase
   (S)-2-Acetolactate => 2-Oxo-3-hydroxyisovalerate  (cytosol)
   Genes: k141_58_9

2. (R)-2,3-Dihydroxy-3-methylbutanoate:NADP+ oxidoreductase
   (R)-2,3-Dihydroxy-3-methylbutanoate + NADP+ <=> 2-Oxo-3-hydroxyisovalerate + H+ + NADPH  (cytosol)
   Genes: k141_58_9

3. 2 methylbutanal dehydrogenase acid forming
   2 methylbutyraldehyde + H2O + NAD+ <=> 2 methyl butanoic acid + 2 H+ + NADH  (cytosol)

4. Acetolactate synthase, EC 2.2.1.6
   (S)-2-Acetolactate + Thiamine diphosphate <=> Hydroxy ethyl Thiamin diphosphate + Pyruvate  (cytosol)
   Genes: k141_63_130

5. O3-Acetyl-L-serine acetate-lyase (adding hydrogen sulfide)
   O-Acetyl-L-serine + Reduced thioredoxin + Thiosulfate => Acetate + L-Cysteine + Sulfite + Oxidized thioredoxin + H+  (cytosol)
   Genes: k141_67_163

6. Aspartate transaminase
   2-Oxoglutarate + L-Cysteine => L-Glutamate + Mercaptopyruvate  (cytosol)
   Genes: k141_34_48

7. Aminopeptidase
   Ala L glu L + H2O <=> L-Alanine + L-Glutamate  (cytosol)
   Genes: k141_42_69

8. L-alanine dehydrogenase, EC 1.4.1.1
   L-Alanine + H2O + NAD+ => H+ + NADH + Ammonium + Pyruvate  (cytosol)
   Genes: k141_47_114

9. Aminopeptidase
   Ala L asp L + H2O <=> L-Alanine + L-Aspartate  (cytosol)
   Genes: k141_42_69

10. Aminopeptidase
   H2O + H+ + Met L ala L C8H16N2O3S <=> L-Alanine + L-Methionine  (cytosol)
   Genes: k141_42_69

11. Aminopeptidase
   Gly asp L + H2O <=> L-Aspartate + Glycine  (cytosol)
   Genes: k141_42_69

12. Argininosuccinate synthase, reversible
   L-Aspartate + ATP + L-Citrulline => AMP + N(omega)-(L-Arginino)succinate + Diphosphate + H+  (cytosol)
   Genes: k141_67_65

13. Aminopeptidase
   Gly asn L + H2O <=> L-Asparagine + Glycine  (cytosol)
   Genes: k141_42_69

14. Aminopeptidase
   Gly glu L + H2O <=> L-Glutamate + Glycine  (cytosol)
   Genes: k141_42_69

15. Ornithine transacetylase, EC 2.3.1.35
   N2-Acetyl-L-ornithine + L-Glutamate <=> N-Acetyl-L-glutamate + Ornithine  (cytosol)
   Genes: k141_67_70

16. Ornithine carbamoyltransferase
   Carbamoyl phosphate + Ornithine <=> L-Citrulline + H+ + Phosphate  (cytosol)
   Genes: k141_67_67

17. Aminopeptidase
   Gly pro L C7H12N2O3 + H2O => Glycine + H+ + L-Proline  (cytosol)
   Genes: k141_42_69

18. Aminopeptidase
   H2O + Proline-histidine-glutamine tripeptide => L-Glutamate + L-Histidine + L-Proline  (cytosol)
   Genes: k141_42_69

19. Aminopeptidase
   H2O + Serine-glutamine-glycine tripeptide => L-Glutamate + Glycine + L-Serine  (cytosol)
   Genes: k141_42_69

20. Carbamoyl-phosphate synthase (glutamine-hydrolysing)
   2 ATP + L-Glutamine + H2O + Bicarbonate => 2 ADP + Carbamoyl phosphate + L-Glutamate + 2 H+ + Phosphate  (cytosol)
   Genes: k141_16_35 and k141_16_36

21. Chorismate synthase
   5-O-(1-Carboxyvinyl)-3-phosphoshikimate => Chorismate + Phosphate  (cytosol)
   Genes: k141_47_93

22. Cystathionine gamma-lyase
   O-Acetyl-L-serine + L-Homocysteine => Acetate + L-Cystathionine + H+  (cytosol)
   Genes: k141_67_162

23. 3-dehydroquinate synthase
   2-Dehydro-3-deoxy-D-arabino-heptonate 7-phosphate => 3-Dehydroquinate + Phosphate  (cytosol)
   Genes: k141_47_94

24. Homoserine kinase
   ATP + L-Homoserine => ADP + O-Phospho-L-homoserine + H+  (cytosol)
   Genes: k141_34_34

25. 3-isopropylmalate dehydrogenase
   3-Carboxy-2-hydroxy-4-methylpentanoate + NAD+ => (2S)-2-isopropyl-3-oxosuccinate + H+ + NADH  (cytosol)
   Genes: k141_65_50

26. (2S)-2-isopropyl-3-oxosuccinate decarboxylation (spontaneous)
   (2S)-2-isopropyl-3-oxosuccinate + H+ => 4-Methyl-2-oxopentanoate + CO2  (cytosol)

27. L-Histidinol NAD oxidoreductase
   L-Histidinol + NAD+ => H+ + L-Histidinal + NADH  (cytosol)
   Genes: k141_42_4

28. L-Histidinal NAD oxidoreductase
   H2O + L-Histidinal + NAD+ => 2 H+ + L-Histidine + NADH  (cytosol)
   Genes: k141_42_4

29. 5-methyltetrahydropteroyltriglutamate methyltransferase
   S-Adenosyl-L-homocysteine + H+ + 5 Methyltetrahydropteroyltri L glutamate C25H36N8O12 <=> S-Adenosyl-L-methionine + Tetrahydropteroyltri L glutamate C24H34N8O12  (cytosol)
   Genes: k141_21_5

30. Pyridoxal-5-phosphate synthase
   Glyceraldehyde 3-phosphate + L-Glutamine + Alpha-D-Ribose 5-phosphate => L-Glutamate + 3 H2O + H+ + Phosphate + Pyridoxal 5'-phosphate  (cytosol)
   Genes: k141_67_151 and k141_67_152

31. Pyridoxal-5-phosphate synthase
   Glyceraldehyde 3-phosphate + L-Glutamine + D-Ribulose 5-phosphate => L-Glutamate + 3 H2O + H+ + Phosphate + Pyridoxal 5'-phosphate  (cytosol)
   Genes: k141_67_151 and k141_67_152

32. Phosphoribosyl-ATP pyrophosphatase
   H2O + 1-(5-Phosphoribosyl)-ATP => Diphosphate + 1-(5-Phosphoribosyl)-AMP + H+  (cytosol)
   Genes: k141_7_16

33. 2 oxobutanoyl coa phosphotransacetylation
   2-Methylbutanoyl-CoA + Phosphate => 2 methylbutanoyl p + CoA  (cytosol)
   Genes: k141_48_37

34. 2 methylbutanoyl p acyl kinase
   2 methylbutanoyl p + ADP => 2 methyl butanoic acid + ATP  (cytosol)
   Genes: k141_48_36

35. Isovaleryl coa phosphotransacetylation
   Isovaleryl-CoA + Phosphate => CoA + Isovaleryl phosphate  (cytosol)
   Genes: k141_48_37

36. Isovaleryl p acyl kinase
   ADP + Isovaleryl phosphate => 3 methylbutanoic acid + ATP  (cytosol)
   Genes: k141_48_36

37. Isobutyryl phosphotransacetylase
   Isobutyryl-CoA + Phosphate => CoA + Isobutyryl phosphate  (cytosol)
   Genes: k141_48_37

38. Isobutyryl p acyl kinase
   ADP + Isobutyryl phosphate => 2 methylpropanoic acid + ATP  (cytosol)
   Genes: k141_48_36

39. 2 methylpropanoic acid transport H symport
   2 methylpropanoic acid [cytosol] + H+ [cytosol] <=> 2 methylpropanoic acid [extracellular space] + H+ [extracellular space]

40. Phospho-threonine phosphatase
   H2O + L-Threonine O-3-phosphate <=> Phosphate + L-Threonine  (cytosol)
   Genes: k141_26_15

Genes: k141_58_9, k141_48_36, k141_63_130, k141_67_163, k141_47_114, k141_42_69, k141_67_65, k141_34_48, k141_16_35, k141_16_36, k141_47_93, k141_67_162, k141_47_94, k141_34_34, k141_65_50, k141_42_4, k141_21_5, k141_67_67, k141_67_70, k141_67_151, k141_67_152, k141_7_16, k141_48_37, k141_26_15